NAD metabolism in Phocaeicola vulgatus ATCC 8482
Subsystem of Bacteroides (TobyL98/RP2_gutFBA), a genome-scale metabolic model of Phocaeicola vulgatus ATCC 8482. It holds 18 reactions and 13 genes.

reaction | equation | compartment | EC | gene rule | PMID
L-aspartate oxidase | H2O + L-aspartate(1-) + O2 -> Ammonium + Hydrogen peroxide + Oxaloacetate | cytosol | 1.4.3.16, 1.4.3.2 | 435590.12.peg.1187 | -
L-aspartate oxidase | Fumarate + L-aspartate(1-) -> H+ + Iminoaspartate + Succinate | cytosol | 1.5.99 | - | -
quinolinate synthase | Dihydroxyacetone phosphate + Iminoaspartate -> 2 H2O + phosphate + quinolinate(2-) | cytosol | 2.5.1.72 | 435590.12.peg.1226 | -
nicotinate-nucleotide diphosphorylase (carboxylating) | 2 H+ + 5-Phospho-alpha-D-ribose 1-diphosphate + quinolinate(2-) -> CO2 + Diphosphate + Nicotinate D-ribonucleotide | cytosol | 2.4.2.19 | 435590.12.peg.2530 | -
nicotinate-nucleotide adenylyltransferase | H+ + ATP + Nicotinate D-ribonucleotide -> Diphosphate + Deamino-NAD+ | cytosol | 2.7.7.1, 2.7.7.18 | 435590.12.peg.1763 | -
NAD synthase (nh3) | ATP + Ammonium + Deamino-NAD+ -> H+ + AMP + Diphosphate + NAD+ | cytosol | 6.3.1.5, 6.3.5.1 | 435590.12.peg.2520 | -
NAD synthase (glutamine-hydrolysing) | H2O + ATP + L-glutamine + Deamino-NAD+ -> H+ + L-glutamate(1-) + AMP + Diphosphate + NAD+ | cytosol | 6.3.5.1 | 435590.12.peg.2520 | -
Nicotinate-nucleotide dimethylbenzimidazole phosphoribosyltransferase | Nicotinate D-ribonucleotide + 5,6-Dimethylbenzimidazole -> H+ + Nicotinate + N1-(5-Phospho-alpha-D-ribosyl)-5,6-dimethylbenzimidazole | cytosol | 2.4.2.21 | 435590.12.peg.3358 | -
NAPRTase | H+ + 5-Phospho-alpha-D-ribose 1-diphosphate + Nicotinate -> Diphosphate + Nicotinate D-ribonucleotide | cytosol | 2.4.2.11 | - | -
Nicotinate D-ribonucleotide phosphohydrolase | H2O + Nicotinate D-ribonucleotide -> phosphate + Nicotinate D-ribonucleoside | cytosol | 3.1.3.-, 3.1.3.5 | 435590.12.peg.153 or 435590.12.peg.154 or 435590.12.peg.2901 | -
nucleotide phosphatase | H+ + Nicotinate + alpha-D-Ribose 1-phosphate <-> phosphate + Nicotinate D-ribonucleoside | cytosol | 2.4.2.1 | 435590.12.peg.3891 or 435590.12.peg.1725 | -
L-aspartate oxidase | L-aspartate(1-) + O2 -> H+ + Hydrogen peroxide + Iminoaspartate | cytosol | 1.4.3.16 | 435590.12.peg.1187 | -
L-aspartate oxidase | L-aspartate(1-) + FMN -> H+ + Iminoaspartate + Reduced FMN | cytosol | - | 435590.12.peg.1053 | -
NAD kinase | ATP + NAD+ -> NADP+ + H+ + ADP | cytosol | 2.7.1.23 | 435590.12.peg.508 | -
NAD kinase (dTTP) | NAD+ + dTTP -> NADP+ + H+ + dTDP | cytosol | 2.7.1.23 | 435590.12.peg.508 | -
NAD nucleosidase | H2O + NAD+ -> H+ + ADPribose + Nicotinamide | cytosol | 3.2.2.5, 3.2.2.6, 3.5.1.- | - | -
nicotinamidase | H2O + Nicotinamide -> Ammonium + Nicotinate | cytosol | 3.5.1.19 | - | -
purine-nucleoside phosphorylase | phosphate + N-Ribosylnicotinamide <-> H+ + Nicotinamide + alpha-D-Ribose 1-phosphate | cytosol | 2.4.2, 2.4.2.1 | 435590.12.peg.3891 or 435590.12.peg.1725 | -

Genes: 435590.12.peg.1187, 435590.12.peg.1053, 435590.12.peg.508, 435590.12.peg.2520, 435590.12.peg.1763, 435590.12.peg.3358, 435590.12.peg.2530, 435590.12.peg.3891, 435590.12.peg.1725, 435590.12.peg.153, 435590.12.peg.154, 435590.12.peg.2901, 435590.12.peg.1226